Tyrosine metabolism in Micavibrio aeruginosavorus EPB
Subsystem of Path2Models BMID000000142086, a genome-scale metabolic model of Micavibrio aeruginosavorus EPB. It holds 8 reactions and 5 genes.
The model assigns no subsystems; reactions are grouped by the KEGG pathway of their KEGG reaction, so a group may be only a fragment of its pathway. Arrows are two-way because the pipeline did not curate directions.

- 2 H(+) + NADH(2-) + succinate(2-) <-> 4-oxobutanoate + H2O + NAD(+) in the intracellular. Succinate-semialdehyde:NAD+ oxidoreductase (EC 1.2.1.16, 1.2.1.24), encoded by A11S_98. KEGG R00713.
- 2 H(+) + succinate(2-) + NADPH <-> 4-oxobutanoate + H2O + NADP(+) in the intracellular. Succinate-semialdehyde:NADP+ oxidoreductase (EC 1.2.1.16, 1.2.1.79), encoded by A11S_98. KEGG R00714.
- H(+) + 4-maleylacetoacetate <-> homogentisate + dioxygen in the intracellular. Homogentisate:oxygen 1,2-oxidoreductase (decyclizing) (EC 1.13.11.5), encoded by A11S_1337. KEGG R02519.
- CO(2) + homogentisate <-> 3-(4-hydroxyphenyl)pyruvate + dioxygen in the intracellular. 4-Hydroxyphenylpyruvate:oxygen oxidoreductase (hydroxylating,decarboxylating) (EC 1.13.11.27), encoded by A11S_266. KEGG R02521.
- 2-oxoglutarate + L-tyrosine zwitterion <-> 3-(4-hydroxyphenyl)pyruvate + L-glutamate in the intracellular. L-tyrosine:2-oxoglutarate aminotransferase (EC 2.6.1.1, 2.6.1.5, 2.6.1.57, 2.6.1.9), encoded by A11S_1528. KEGG R00734.
- H(+) + H2O + dioxygen + L-tyrosine zwitterion <-> H(+) + NH4(+) + 3-(4-hydroxyphenyl)pyruvate + hydrogen peroxide in the intracellular. L-Tyrosine:oxygen oxidoreductase (deaminating) (EC 1.4.3.2), encoded by A11S_1528. KEGG R00729.
- pyruvate + L-tyrosine zwitterion <-> 3-(4-hydroxyphenyl)pyruvate + L-alanine zwitterion in the intracellular. L-tyrosine:pyruvate aminotransferase (EC 2.6.1.58), encoded by A11S_1528. KEGG R09254.
- H2O + 4-fumarylacetoacetate(2-) <-> H(+) + acetoacetate + fumarate(2-) in the intracellular. 4-fumarylacetoacetate fumarylhydrolase (EC 3.7.1.2), encoded by A11S_267. KEGG R01364.

Genes: A11S_266, A11S_98, A11S_1337, A11S_1528, A11S_267